AGORA2 Escherichia coli KTE86: Transport, periplasmatic (part 6 of 6)
Organism: Escherichia coli KTE86
1141 reactions.

961. beta-glucuronidase reaction product export SCH 57871, periplasmatic (SCH_57871tepp)
   SCH 57871 [cytosol] → SCH 57871 [periplasm]

962. SCH 57871 diffusion extracellular to periplasm (SCH_57871tex)
   SCH 57871 [extracellular space] ⇌ SCH 57871 [periplasm]

963. selenite diffusion extracellular to periplasm (SELNItex)
   selenite [extracellular space] ⇌ selenite [periplasm]

964. selenate diffusion extracellular to periplasm (SELtex)
   selenate [extracellular space] ⇌ selenate [periplasm]

965. D-serine diffusion extracellular to periplasm (SER_Dtex)
   D-serine [extracellular space] ⇌ D-serine [periplasm]

966. d_Serine transport via proton symport, periplasmatic (DSERt2rpp)
   proton [periplasm] + D-serine [periplasm] ⇌ proton [cytosol] + D-serine [cytosol]

967. L-serine diffusion extracellular to periplasm (SER_Ltex)
   L-serine [extracellular space] ⇌ L-serine [periplasm]

968. Major Facilitator (Mfs) Tcdb:2.A.18.8.1, periplasmatic (r2471pp)
   proton [periplasm] + L-serine [periplasm] → proton [cytosol] + L-serine [cytosol]

969. Major Facilitator (Mfs) Tcdb:2.A.1.44.1, periplasmatic (r2526pp)
   L-serine [periplasm] ⇌ L-serine [cytosol]

970. Nw 1689 Acyl Glucuronide diffusion extracellular to periplasm (SFND_1689_GLCtex)
   Nw 1689 Acyl Glucuronide [extracellular space] ⇌ Nw 1689 Acyl Glucuronide [periplasm]

971. Glucuronate transport in via proton symport Nw 1689 Acyl Glucuronide, periplasmatic (SFND_1689_GLCt2pp)
   proton [periplasm] + Nw 1689 Acyl Glucuronide [periplasm] → proton [cytosol] + Nw 1689 Acyl Glucuronide [cytosol]

972. beta-glucuronidase reaction product export Nw 1689 (N-Dealkylated Safinamide), periplasmatic (SFND_1689tepp)
   Nw 1689 (N-Dealkylated Safinamide) [cytosol] → Nw 1689 (N-Dealkylated Safinamide) [periplasm]

973. Nw 1689 (N-Dealkylated Safinamide) diffusion extracellular to periplasm (SFND_1689tex)
   Nw 1689 (N-Dealkylated Safinamide) [extracellular space] ⇌ Nw 1689 (N-Dealkylated Safinamide) [periplasm]

974. Sulfathiazole Glucuronide diffusion extracellular to periplasm (SFTZ_GLCtex)
   Sulfathiazole Glucuronide [extracellular space] ⇌ Sulfathiazole Glucuronide [periplasm]

975. Glucuronate transport in via proton symport Sulfathiazole Glucuronide, periplasmatic (SFTZ_GLCt2pp)
   proton [periplasm] + Sulfathiazole Glucuronide [periplasm] → proton [cytosol] + Sulfathiazole Glucuronide [cytosol]

976. beta-glucuronidase reaction product export Sulfathiazole, periplasmatic (SFTZtepp)
   Sulfathiazole [cytosol] → Sulfathiazole [periplasm]

977. Sulfathiazole diffusion extracellular to periplasm (SFTZtex)
   Sulfathiazole [extracellular space] ⇌ Sulfathiazole [periplasm]

978. Siroheme diffusion extracellular to periplasm (SHEMEtex)
   Siroheme [extracellular space] ⇌ Siroheme [periplasm]

979. Siroheme transport via ABC system, periplasmatic (SHEMEabcpp)
   ATP [cytosol] + Water [cytosol] + Siroheme [periplasm] → ADP [cytosol] + proton [cytosol] + hydrogenphosphate [cytosol] + Siroheme [cytosol]

980. simvastatin-acyl-glucuronide diffusion extracellular to periplasm (SIMVGLUCtex)
   simvastatin-acyl-glucuronide [extracellular space] ⇌ simvastatin-acyl-glucuronide [periplasm]

981. Glucuronate transport in via proton symport simvastatin-acyl-glucuronide, periplasmatic (SIMVGLUCt2pp)
   proton [periplasm] + simvastatin-acyl-glucuronide [periplasm] → proton [cytosol] + simvastatin-acyl-glucuronide [cytosol]

982. 2-Sulfamoylacetylphenol Glucuronide diffusion extracellular to periplasm (SMAP_GLCtex)
   2-Sulfamoylacetylphenol Glucuronide [extracellular space] ⇌ 2-Sulfamoylacetylphenol Glucuronide [periplasm]

983. Glucuronate transport in via proton symport 2-Sulfamoylacetylphenol Glucuronide, periplasmatic (SMAP_GLCt2pp)
   proton [periplasm] + 2-Sulfamoylacetylphenol Glucuronide [periplasm] → proton [cytosol] + 2-Sulfamoylacetylphenol Glucuronide [cytosol]

984. beta-glucuronidase reaction product export 2-Sulfamoylacetylphenol, periplasmatic (SMAPtepp)
   2-Sulfamoylacetylphenol [cytosol] → 2-Sulfamoylacetylphenol [periplasm]

985. 2-Sulfamoylacetylphenol diffusion extracellular to periplasm (SMAPtex)
   2-Sulfamoylacetylphenol [extracellular space] ⇌ 2-Sulfamoylacetylphenol [periplasm]

986. beta-glucuronidase reaction product export simvastatin dihydroxy acid form, periplasmatic (SMVACIDtepp)
   simvastatin dihydroxy acid form [cytosol] → simvastatin dihydroxy acid form [periplasm]

987. simvastatin dihydroxy acid form diffusion extracellular to periplasm (SMVACIDtex)
   simvastatin dihydroxy acid form [extracellular space] ⇌ simvastatin dihydroxy acid form [periplasm]

988. SN38 glucuronide diffusion extracellular to periplasm (SN38Gtex)
   SN38 glucuronide [extracellular space] ⇌ SN38 glucuronide [periplasm]

989. Glucuronate transport in via proton symport SN38 glucuronide, periplasmatic (SN38Gt2pp)
   proton [periplasm] + SN38 glucuronide [periplasm] → proton [cytosol] + SN38 glucuronide [cytosol]

990. beta-glucuronidase reaction product export SN-38 (active metabolite of irinotecan), periplasmatic (SN38tepp)
   SN-38 [cytosol] → SN-38 [periplasm]

991. SN-38 diffusion extracellular to periplasm (SN38tex)
   SN-38 [extracellular space] ⇌ SN-38 [periplasm]

992. sulfate diffusion extracellular to periplasm (SO4tex)
   sulfate [extracellular space] ⇌ sulfate [periplasm]

993. sulfate transport in via proton symport, periplasmatic (SO4t2pp)
   proton [periplasm] + sulfate [periplasm] ⇌ proton [cytosol] + sulfate [cytosol]

994. sulfate transport via ABC system, periplasmatic (SULabcpp), EC 3.6.3.25
   ATP [cytosol] + Water [cytosol] + sulfate [periplasm] → ADP [cytosol] + proton [cytosol] + hydrogenphosphate [cytosol] + sulfate [cytosol]

995. Spermidine diffusion extracellular to periplasm (SPMDtex)
   Spermidine [extracellular space] ⇌ Spermidine [periplasm]

996. spermidine transport via ABC system, periplasmatic (SPMDabcpp), EC 3.6.3.31
   ATP [cytosol] + Water [cytosol] + Spermidine [periplasm] → ADP [cytosol] + proton [cytosol] + hydrogenphosphate [cytosol] + Spermidine [cytosol]

997. Sulfinpyrazone Glucuronide diffusion extracellular to periplasm (SPZ_GLCtex)
   Sulfinpyrazone Glucuronide [extracellular space] ⇌ Sulfinpyrazone Glucuronide [periplasm]

998. Glucuronate transport in via proton symport Sulfinpyrazone Glucuronide, periplasmatic (SPZ_GLCt2pp)
   proton [periplasm] + Sulfinpyrazone Glucuronide [periplasm] → proton [cytosol] + Sulfinpyrazone Glucuronide [cytosol]

999. Sulfinpyrazone Sulfone Glucuronide diffusion extracellular to periplasm (SPZ_SFN_GLCtex)
   Sulfinpyrazone Sulfone Glucuronide [extracellular space] ⇌ Sulfinpyrazone Sulfone Glucuronide [periplasm]

1000. Glucuronate transport in via proton symport Sulfinpyrazone Sulfone Glucuronide, periplasmatic (SPZ_SFN_GLCt2pp)
   proton [periplasm] + Sulfinpyrazone Sulfone Glucuronide [periplasm] → proton [cytosol] + Sulfinpyrazone Sulfone Glucuronide [cytosol]

1001. beta-glucuronidase reaction product export Sulfinpyrazone Sulfone, periplasmatic (SPZ_SFNtepp)
   Sulfinpyrazone Sulfone [cytosol] → Sulfinpyrazone Sulfone [periplasm]

1002. Sulfinpyrazone Sulfone diffusion extracellular to periplasm (SPZ_SFNtex)
   Sulfinpyrazone Sulfone [extracellular space] ⇌ Sulfinpyrazone Sulfone [periplasm]

1003. beta-glucuronidase reaction product export Sulfinpyrazone, periplasmatic (SPZtepp)
   Sulfinpyrazone [cytosol] → Sulfinpyrazone [periplasm]

1004. Sulfinpyrazone diffusion extracellular to periplasm (SPZtex)
   Sulfinpyrazone [extracellular space] ⇌ Sulfinpyrazone [periplasm]

1005. Sitagliptin M3 (Ether Glucuronide Conjugate Of A Hydroxylated Derivative) diffusion extracellular to periplasm (STG_M3tex)
   Sitagliptin M3 (Ether Glucuronide Conjugate Of A Hydroxylated Derivative) [extracellular space] ⇌ Sitagliptin M3 (Ether Glucuronide Conjugate Of A Hydroxylated Derivative) [periplasm]

1006. Glucuronate transport in via proton symport Sitagliptin M3 (Ether Glucuronide Conjugate Of A Hydroxylated Derivative), periplasm... <Preview truncated at 128 characters> (STG_M3t2pp)
   proton [periplasm] + Sitagliptin M3 (Ether Glucuronide Conjugate Of A Hydroxylated Derivative) [periplasm] → proton [cytosol] + Sitagliptin M3 (Ether Glucuronide Conjugate Of A Hydroxylated Derivative) [cytosol]

1007. Sitagliptin M4 (N-Carbomyl Glucuronide Conjugate) diffusion extracellular to periplasm (STG_M4tex)
   Sitagliptin M4 (N-Carbomyl Glucuronide Conjugate) [extracellular space] ⇌ Sitagliptin M4 (N-Carbomyl Glucuronide Conjugate) [periplasm]

1008. Glucuronate transport in via proton symport Sitagliptin M4 (N-Carbomyl Glucuronide Conjugate), periplasmatic (STG_M4t2pp)
   proton [periplasm] + Sitagliptin M4 (N-Carbomyl Glucuronide Conjugate) [periplasm] → proton [cytosol] + Sitagliptin M4 (N-Carbomyl Glucuronide Conjugate) [cytosol]

1009. beta-glucuronidase reaction product export Sitagliptin, periplasmatic (STGtepp)
   Sitagliptin [cytosol] → Sitagliptin [periplasm]

1010. Sitagliptin diffusion extracellular to periplasm (STGtex)
   Sitagliptin [extracellular space] ⇌ Sitagliptin [periplasm]

1011. Stachyose diffusion extracellular to periplasm (STYStex)
   Stachyose [extracellular space] ⇌ Stachyose [periplasm]

1012. stachyose transport via ABC system (import), periplasmatic (STYSabcpp)
   ATP [cytosol] + Water [cytosol] + Stachyose [periplasm] → ADP [cytosol] + proton [cytosol] + hydrogenphosphate [cytosol] + Stachyose [cytosol]

1013. Sucrose diffusion extracellular to periplasm (SUCRtex)
   Sucrose [extracellular space] ⇌ Sucrose [periplasm]

1014. sucrose transport via PEP:Pyr PTS, periplasmatic (SUCptspp)
   Phosphoenolpyruvate [cytosol] + Sucrose [periplasm] → Pyruvate [cytosol] + Sucrose 6-phosphate [cytosol]

1015. sulfoacetate diffusion extracellular to periplasm (SULFACtex)
   sulfoacetate [extracellular space] ⇌ sulfoacetate [periplasm]

1016. sulfoacetate transport via ABC system, periplasmatic (SULFACabcpp)
   ATP [cytosol] + Water [cytosol] + sulfoacetate [periplasm] → ADP [cytosol] + proton [cytosol] + hydrogenphosphate [cytosol] + sulfoacetate [cytosol]

1017. S-4-Hydroxywarfarin Glucuronate diffusion extracellular to periplasm (S_4OH_WARF_GLCtex)
   S-4-Hydroxywarfarin Glucuronate [extracellular space] ⇌ S-4-Hydroxywarfarin Glucuronate [periplasm]

1018. Glucuronate transport in via proton symport S-4-Hydroxywarfarin Glucuronate, periplasmatic (S_4OH_WARF_GLCt2pp)
   S-4-Hydroxywarfarin Glucuronate [periplasm] + proton [periplasm] → S-4-Hydroxywarfarin Glucuronate [cytosol] + proton [cytosol]

1019. beta-glucuronidase reaction product export S-4-Hydroxywarfarin, periplasmatic (S_4OH_WARFtepp)
   S-4-Hydroxywarfarin [cytosol] → S-4-Hydroxywarfarin [periplasm]

1020. S-4-Hydroxywarfarin diffusion extracellular to periplasm (S_4OH_WARFtex)
   S-4-Hydroxywarfarin [extracellular space] ⇌ S-4-Hydroxywarfarin [periplasm]

1021. S-6-Hydroxywarfarin Glucuronate diffusion extracellular to periplasm (S_6OH_WARF_GLCtex)
   S-6-Hydroxywarfarin Glucuronate [extracellular space] ⇌ S-6-Hydroxywarfarin Glucuronate [periplasm]

1022. Glucuronate transport in via proton symport S-6-Hydroxywarfarin Glucuronate, periplasmatic (S_6OH_WARF_GLCt2pp)
   S-6-Hydroxywarfarin Glucuronate [periplasm] + proton [periplasm] → S-6-Hydroxywarfarin Glucuronate [cytosol] + proton [cytosol]

1023. beta-glucuronidase reaction product export S-6-Hydroxywarfarin, periplasmatic (S_6OH_WARFtepp)
   S-6-Hydroxywarfarin [cytosol] → S-6-Hydroxywarfarin [periplasm]

1024. S-6-Hydroxywarfarin diffusion extracellular to periplasm (S_6OH_WARFtex)
   S-6-Hydroxywarfarin [extracellular space] ⇌ S-6-Hydroxywarfarin [periplasm]

1025. D-Tagaturonate diffusion extracellular to periplasm (TAGURtex)
   D-Tagaturonate [extracellular space] ⇌ D-Tagaturonate [periplasm]

1026. D-Tagaturonate transport via ABC system, periplasmatic (TAGURabcpp)
   ATP [cytosol] + Water [cytosol] + D-Tagaturonate [periplasm] → ADP [cytosol] + proton [cytosol] + hydrogenphosphate [cytosol] + D-Tagaturonate [cytosol]

1027. N-(2-Methyl-3-Chlorophenyl)-Anthranilic Acid diffusion extracellular to periplasm (TATtex)
   N-(2-Methyl-3-Chlorophenyl)-Anthranilic Acid [extracellular space] ⇌ N-(2-Methyl-3-Chlorophenyl)-Anthranilic Acid [periplasm]

1028. Glucuronate transport in via proton symport N-(2-Methyl-3-Chlorophenyl)-Anthranilic Acid, periplasmatic (TATt2pp)
   proton [periplasm] + N-(2-Methyl-3-Chlorophenyl)-Anthranilic Acid [periplasm] → proton [cytosol] + N-(2-Methyl-3-Chlorophenyl)-Anthranilic Acid [cytosol]

1029. Taurine diffusion extracellular to periplasm (TAURtex)
   Taurine [extracellular space] ⇌ Taurine [periplasm]

1030. taurine transport via ABC system, periplasmatic (TAURabcpp), EC 3.6.3.36
   ATP [cytosol] + Water [cytosol] + Taurine [periplasm] → ADP [cytosol] + proton [cytosol] + hydrogenphosphate [cytosol] + Taurine [cytosol]

1031. Taurocholate diffusion extracellular to periplasm (TCHOLAtex)
   taurocholate [extracellular space] ⇌ taurocholate [periplasm]

1032. taurochenodeoxycholate diffusion extracellular to periplasm (TDCHOLAtex)
   taurochenodeoxycholate [extracellular space] ⇌ taurochenodeoxycholate [periplasm]

1033. Taurodeoxycholic acid diffusion extracellular to periplasm (TDECHOLAtex)
   Taurodeoxycholic acid [extracellular space] ⇌ Taurodeoxycholic acid [periplasm]

1034. Troglitazone Glucuronide diffusion extracellular to periplasm (TGZ_GLCtex)
   Troglitazone Glucuronide [extracellular space] ⇌ Troglitazone Glucuronide [periplasm]

1035. Glucuronate transport in via proton symport Troglitazone Glucuronide, periplasmatic (TGZ_GLCt2pp)
   proton [periplasm] + Troglitazone Glucuronide [periplasm] → proton [cytosol] + Troglitazone Glucuronide [cytosol]

1036. beta-glucuronidase reaction product export Troglitazone, periplasmatic (TGZtepp)
   Troglitazone [cytosol] → Troglitazone [periplasm]

1037. Troglitazone diffusion extracellular to periplasm (TGZtex)
   Troglitazone [extracellular space] ⇌ Troglitazone [periplasm]

1038. Tetrahydrofolate secretion, periplasmatic (THFtepp)
   5,6,7,8-Tetrahydrofolate [cytosol] → 5,6,7,8-Tetrahydrofolate [periplasm]

1039. 5,6,7,8-Tetrahydrofolate diffusion extracellular to periplasm (THFtex)
   5,6,7,8-Tetrahydrofolate [extracellular space] ⇌ 5,6,7,8-Tetrahydrofolate [periplasm]

1040. Thiamin diffusion extracellular to periplasm (THMtex)
   Thiamin [extracellular space] ⇌ Thiamin [periplasm]

1041. thiamine transport via ABC system, periplasmatic (THMabcpp)
   ATP [cytosol] + Water [cytosol] + Thiamin [periplasm] → ADP [cytosol] + proton [cytosol] + hydrogenphosphate [cytosol] + Thiamin [cytosol]

1042. Thiamine Transport in via Proton Antiport, periplasmatic (THMt3pp)
   proton [cytosol] + Thiamin [periplasm] ⇌ proton [periplasm] + Thiamin [cytosol]

1043. L-threonine diffusion extracellular to periplasm (THR_Ltex)
   L-threonine [extracellular space] ⇌ L-threonine [periplasm]

1044. L-threonine reversible transport via proton symport, periplasmatic (THRt2rpp)
   proton [periplasm] + L-threonine [periplasm] ⇌ proton [cytosol] + L-threonine [cytosol]

1045. beta-glucuronidase reaction product export thiomethyl-sulphoxide-conjugate-acetaminophen, periplasmatic (THSACMPtepp)
   thiomethyl-sulphoxide-conjugate-acetaminophen [cytosol] → thiomethyl-sulphoxide-conjugate-acetaminophen [periplasm]

1046. thiomethyl-sulphoxide-conjugate-acetaminophen diffusion extracellular to periplasm (THSACMPtex)
   thiomethyl-sulphoxide-conjugate-acetaminophen [extracellular space] ⇌ thiomethyl-sulphoxide-conjugate-acetaminophen [periplasm]

1047. Thymidine diffusion extracellular to periplasm (THYMDtex)
   Thymidine [extracellular space] ⇌ Thymidine [periplasm]

1048. Thymidine Transport in via Proton Symport Reversible, periplasmatic (THMDt2rpp)
   proton [periplasm] + Thymidine [periplasm] ⇌ proton [cytosol] + Thymidine [cytosol]

1049. beta-glucuronidase reaction product export Tolfenamic Acid 1A, periplasmatic (TLF_A_1Atepp)
   Tolfenamic Acid 1A [cytosol] → Tolfenamic Acid 1A [periplasm]

1050. Tolfenamic Acid 1A diffusion extracellular to periplasm (TLF_A_1Atex)
   Tolfenamic Acid 1A [extracellular space] ⇌ Tolfenamic Acid 1A [periplasm]

1051. beta-glucuronidase reaction product export Tolfenamic Acid 1B, periplasmatic (TLF_A_1Btepp)
   Tolfenamic Acid 1B [cytosol] → Tolfenamic Acid 1B [periplasm]

1052. Tolfenamic Acid 1B diffusion extracellular to periplasm (TLF_A_1Btex)
   Tolfenamic Acid 1B [extracellular space] ⇌ Tolfenamic Acid 1B [periplasm]

1053. beta-glucuronidase reaction product export Tolfenamic Acid 1X, periplasmatic (TLF_A_1Xtepp)
   Tolfenamic Acid 1X [cytosol] → Tolfenamic Acid 1X [periplasm]

1054. Tolfenamic Acid 1X diffusion extracellular to periplasm (TLF_A_1Xtex)
   Tolfenamic Acid 1X [extracellular space] ⇌ Tolfenamic Acid 1X [periplasm]

1055. beta-glucuronidase reaction product export Tolfenamic Acid 2A, periplasmatic (TLF_A_2Atepp)
   Tolfenamic Acid 2A [cytosol] → Tolfenamic Acid 2A [periplasm]

1056. Tolfenamic Acid 2A diffusion extracellular to periplasm (TLF_A_2Atex)
   Tolfenamic Acid 2A [extracellular space] ⇌ Tolfenamic Acid 2A [periplasm]

1057. beta-glucuronidase reaction product export Tolfenamic Acid 2, periplasmatic (TLF_A_2tepp)
   Tolfenamic Acid 2 [cytosol] → Tolfenamic Acid 2 [periplasm]

1058. Tolfenamic Acid 2 diffusion extracellular to periplasm (TLF_A_2tex)
   Tolfenamic Acid 2 [extracellular space] ⇌ Tolfenamic Acid 2 [periplasm]

1059. beta-glucuronidase reaction product export Tolfenamic Acid 3, periplasmatic (TLF_A_3tepp)
   Tolfenamic Acid 3 [cytosol] → Tolfenamic Acid 3 [periplasm]

1060. Tolfenamic Acid 3 diffusion extracellular to periplasm (TLF_A_3tex)
   Tolfenamic Acid 3 [extracellular space] ⇌ Tolfenamic Acid 3 [periplasm]

1061. beta-glucuronidase reaction product export Tolfenamic Acid 4, periplasmatic (TLF_A_4tepp)
   Tolfenamic Acid 4 [cytosol] → Tolfenamic Acid 4 [periplasm]

1062. Tolfenamic Acid 4 diffusion extracellular to periplasm (TLF_A_4tex)
   Tolfenamic Acid 4 [extracellular space] ⇌ Tolfenamic Acid 4 [periplasm]

1063. N-(2-Hydroxymethyl-3-Chlorophenyl)-Anthranilic Acid  diffusion extracellular to periplasm (TLF_A_M1tex)
   N-(2-Hydroxymethyl-3-Chlorophenyl)-Anthranilic Acid [extracellular space] ⇌ N-(2-Hydroxymethyl-3-Chlorophenyl)-Anthranilic Acid [periplasm]

1064. Glucuronate transport in via proton symport N-(2-Hydroxymethyl-3-Chlorophenyl)-Anthranilic Acid, periplasmatic (TLF_A_M1t2pp)
   proton [periplasm] + N-(2-Hydroxymethyl-3-Chlorophenyl)-Anthranilic Acid [periplasm] → proton [cytosol] + N-(2-Hydroxymethyl-3-Chlorophenyl)-Anthranilic Acid [cytosol]

1065. N-(2-Hydroxymethyl-3-Chloro-4-Hydroxyphenyl)-Anthranilic Acid  diffusion extracellular to periplasm (TLF_A_M2tex)
   N-(2-Hydroxymethyl-3-Chloro-4-Hydroxyphenyl)-Anthranilic Acid [extracellular space] ⇌ N-(2-Hydroxymethyl-3-Chloro-4-Hydroxyphenyl)-Anthranilic Acid [periplasm]

1066. Glucuronate transport in via proton symport N-(2-Hydroxymethyl-3-Chloro-4-Hydroxyphenyl)-Anthranilic Acid, periplasmatic (TLF_A_M2t2pp)
   proton [periplasm] + N-(2-Hydroxymethyl-3-Chloro-4-Hydroxyphenyl)-Anthranilic Acid [periplasm] → proton [cytosol] + N-(2-Hydroxymethyl-3-Chloro-4-Hydroxyphenyl)-Anthranilic Acid [cytosol]

1067. N-(2-Formyl-3-Chlorophenyl) Anthranilic Acid  diffusion extracellular to periplasm (TLF_A_M3tex)
   N-(2-Formyl-3-Chlorophenyl) Anthranilic Acid [extracellular space] ⇌ N-(2-Formyl-3-Chlorophenyl) Anthranilic Acid [periplasm]

1068. Glucuronate transport in via proton symport N-(2-Formyl-3-Chlorophenyl) Anthranilic Acid, periplasmatic (TLF_A_M3t2pp)
   proton [periplasm] + N-(2-Formyl-3-Chlorophenyl) Anthranilic Acid [periplasm] → proton [cytosol] + N-(2-Formyl-3-Chlorophenyl) Anthranilic Acid [cytosol]

1069. Tolfenamic Acid M4A diffusion extracellular to periplasm (TLF_A_M4Atex)
   Tolfenamic Acid M4A [extracellular space] ⇌ Tolfenamic Acid M4A [periplasm]

1070. Glucuronate transport in via proton symport Tolfenamic Acid M4A, periplasmatic (TLF_A_M4At2pp)
   proton [periplasm] + Tolfenamic Acid M4A [periplasm] → proton [cytosol] + Tolfenamic Acid M4A [cytosol]

1071. N-(2-Methyl-3- Chloro-4-Hydroxyphenyl)-Anthranilic Acid  diffusion extracellular to periplasm (TLF_A_M4tex)
   N-(2-Methyl-3- Chloro-4-Hydroxyphenyl)-Anthranilic Acid [extracellular space] ⇌ N-(2-Methyl-3- Chloro-4-Hydroxyphenyl)-Anthranilic Acid [periplasm]

1072. Glucuronate transport in via proton symport N-(2-Methyl-3- Chloro-4-Hydroxyphenyl)-Anthranilic Acid, periplasmatic (TLF_A_M4t2pp)
   proton [periplasm] + N-(2-Methyl-3- Chloro-4-Hydroxyphenyl)-Anthranilic Acid [periplasm] → proton [cytosol] + N-(2-Methyl-3- Chloro-4-Hydroxyphenyl)-Anthranilic Acid [cytosol]

1073. Tolfenamic Acid M5A diffusion extracellular to periplasm (TLF_A_M5Atex)
   Tolfenamic Acid M5A [extracellular space] ⇌ Tolfenamic Acid M5A [periplasm]

1074. Glucuronate transport in via proton symport Tolfenamic Acid M5A, periplasmatic (TLF_A_M5At2pp)
   proton [periplasm] + Tolfenamic Acid M5A [periplasm] → proton [cytosol] + Tolfenamic Acid M5A [cytosol]

1075. Tolfenamic Acid M5B diffusion extracellular to periplasm (TLF_A_M5Btex)
   Tolfenamic Acid M5B [extracellular space] ⇌ Tolfenamic Acid M5B [periplasm]

1076. Glucuronate transport in via proton symport Tolfenamic Acid M5B, periplasmatic (TLF_A_M5Bt2pp)
   proton [periplasm] + Tolfenamic Acid M5B [periplasm] → proton [cytosol] + Tolfenamic Acid M5B [cytosol]

1077. N-(2-Methyl-3-Chloro-5-Hydroxyphenyl)-Anthranilic Acid  diffusion extracellular to periplasm (TLF_A_M5tex)
   N-(2-Methyl-3-Chloro-5-Hydroxyphenyl)-Anthranilic Acid [extracellular space] ⇌ N-(2-Methyl-3-Chloro-5-Hydroxyphenyl)-Anthranilic Acid [periplasm]

1078. Glucuronate transport in via proton symport N-(2-Methyl-3-Chloro-5-Hydroxyphenyl)-Anthranilic Acid, periplasmatic (TLF_A_M5t2pp)
   proton [periplasm] + N-(2-Methyl-3-Chloro-5-Hydroxyphenyl)-Anthranilic Acid [periplasm] → proton [cytosol] + N-(2-Methyl-3-Chloro-5-Hydroxyphenyl)-Anthranilic Acid [cytosol]

1079. beta-glucuronidase reaction product export N-(2-Methyl-3-Chloro-5-Hydroxyphenyl)-Anthranilic Acid, periplasmatic (TLF_A_M5tepp)
   N-(2-Methyl-3-Chloro-5-Hydroxyphenyl)-Anthranilic Acid [cytosol] → N-(2-Methyl-3-Chloro-5-Hydroxyphenyl)-Anthranilic Acid [periplasm]

1080. N-(2-Carboxy-3-Chlorophenyl)-Anthranilic Acid  diffusion extracellular to periplasm (TLF_A_M6tex)
   N-(2-Carboxy-3-Chlorophenyl)-Anthranilic Acid [extracellular space] ⇌ N-(2-Carboxy-3-Chlorophenyl)-Anthranilic Acid [periplasm]

1081. Glucuronate transport in via proton symport N-(2-Carboxy-3-Chlorophenyl)-Anthranilic Acid, periplasmatic (TLF_A_M6t2pp)
   proton [periplasm] + N-(2-Carboxy-3-Chlorophenyl)-Anthranilic Acid [periplasm] → proton [cytosol] + N-(2-Carboxy-3-Chlorophenyl)-Anthranilic Acid [cytosol]

1082. N-(2-Methyl-3-Chloro-4-Metoxyphenyl)-Anthranilic Acid  diffusion extracellular to periplasm (TLF_A_M9tex)
   N-(2-Methyl-3-Chloro-4-Metoxyphenyl)-Anthranilic Acid [extracellular space] ⇌ N-(2-Methyl-3-Chloro-4-Metoxyphenyl)-Anthranilic Acid [periplasm]

1083. Glucuronate transport in via proton symport N-(2-Methyl-3-Chloro-4-Metoxyphenyl)-Anthranilic Acid, periplasmatic (TLF_A_M9t2pp)
   proton [periplasm] + N-(2-Methyl-3-Chloro-4-Metoxyphenyl)-Anthranilic Acid [periplasm] → proton [cytosol] + N-(2-Methyl-3-Chloro-4-Metoxyphenyl)-Anthranilic Acid [cytosol]

1084. beta-glucuronidase reaction product export Tolfenamic Acid, periplasmatic (TLF_Atepp)
   Tolfenamic Acid [cytosol] → Tolfenamic Acid [periplasm]

1085. Tolfenamic Acid diffusion extracellular to periplasm (TLF_Atex)
   Tolfenamic Acid [extracellular space] ⇌ Tolfenamic Acid [periplasm]

1086. Telmisartan Glucuronide diffusion extracellular to periplasm (TLMS_GLCtex)
   Telmisartan Glucuronide [extracellular space] ⇌ Telmisartan Glucuronide [periplasm]

1087. Glucuronate transport in via proton symport Telmisartan Glucuronide, periplasmatic (TLMS_GLCt2pp)
   proton [periplasm] + Telmisartan Glucuronide [periplasm] → proton [cytosol] + Telmisartan Glucuronide [cytosol]

1088. beta-glucuronidase reaction product export Telmisartan, periplasmatic (TLMStepp)
   Telmisartan [cytosol] → Telmisartan [periplasm]

1089. Telmisartan diffusion extracellular to periplasm (TLMStex)
   Telmisartan [extracellular space] ⇌ Telmisartan [periplasm]

1090. beta-glucuronidase reaction product export thiomethyl-conjugate-acetaminophen, periplasmatic (TMACMPtepp)
   thiomethyl-conjugate-acetaminophen [cytosol] → thiomethyl-conjugate-acetaminophen [periplasm]

1091. thiomethyl-conjugate-acetaminophen diffusion extracellular to periplasm (TMACMPtex)
   thiomethyl-conjugate-acetaminophen [extracellular space] ⇌ thiomethyl-conjugate-acetaminophen [periplasm]

1092. Trimethylamine N-oxide diffusion extracellular to periplasm (TMAOtex)
   Trimethylamine N-oxide [extracellular space] ⇌ Trimethylamine N-oxide [periplasm]

1093. trimethylamine diffusion extracellular to periplasm (TMAtex)
   trimethylamine [extracellular space] ⇌ trimethylamine [periplasm]

1094. Tolcapone N-Acetyl Amino Glucuronide diffusion extracellular to periplasm (TOLCP_AC_GLCtex)
   Tolcapone N-Acetyl Amino Glucuronide [extracellular space] ⇌ Tolcapone N-Acetyl Amino Glucuronide [periplasm]

1095. Glucuronate transport in via proton symport Tolcapone N-Acetyl Amino Glucuronide, periplasmatic (TOLCP_AC_GLCt2pp)
   proton [periplasm] + Tolcapone N-Acetyl Amino Glucuronide [periplasm] → proton [cytosol] + Tolcapone N-Acetyl Amino Glucuronide [cytosol]

1096. beta-glucuronidase reaction product export Tolcapone N-Acetyl Amino Metabolite, periplasmatic (TOLCP_ACtepp)
   Tolcapone N-Acetyl Amino Metabolite [cytosol] → Tolcapone N-Acetyl Amino Metabolite [periplasm]

1097. Tolcapone N-Acetyl Amino Metabolite diffusion extracellular to periplasm (TOLCP_ACtex)
   Tolcapone N-Acetyl Amino Metabolite [extracellular space] ⇌ Tolcapone N-Acetyl Amino Metabolite [periplasm]

1098. Tolcapone Amine Glucuronide diffusion extracellular to periplasm (TOLCP_AM_GLCtex)
   Tolcapone Amine Glucuronide [extracellular space] ⇌ Tolcapone Amine Glucuronide [periplasm]

1099. Glucuronate transport in via proton symport Tolcapone Amine Glucuronide, periplasmatic (TOLCP_AM_GLCt2pp)
   proton [periplasm] + Tolcapone Amine Glucuronide [periplasm] → proton [cytosol] + Tolcapone Amine Glucuronide [cytosol]

1100. beta-glucuronidase reaction product export Tolcapone Amine Derivative, periplasmatic (TOLCP_AMtepp)
   Tolcapone Amine Derivative [cytosol] → Tolcapone Amine Derivative [periplasm]

1101. Tolcapone Amine Derivative diffusion extracellular to periplasm (TOLCP_AMtex)
   Tolcapone Amine Derivative [extracellular space] ⇌ Tolcapone Amine Derivative [periplasm]

1102. Tolcapone 3-Beta-D-Glucuronide diffusion extracellular to periplasm (TOLCP_GLCtex)
   Tolcapone 3-Beta-D-Glucuronide [extracellular space] ⇌ Tolcapone 3-Beta-D-Glucuronide [periplasm]

1103. Glucuronate transport in via proton symport Tolcapone 3-Beta-D-Glucuronide, periplasmatic (TOLCP_GLCt2pp)
   proton [periplasm] + Tolcapone 3-Beta-D-Glucuronide [periplasm] → proton [cytosol] + Tolcapone 3-Beta-D-Glucuronide [cytosol]

1104. beta-glucuronidase reaction product export Tolcapone?Ñ?è, periplasmatic (TOLCPtepp)
   Tolcapone [cytosol] → Tolcapone [periplasm]

1105. Tolcapone?Ñ?è diffusion extracellular to periplasm (TOLCPtex)
   Tolcapone [extracellular space] ⇌ Tolcapone [periplasm]

1106. beta-glucuronidase reaction product export Tempol Hydroxylamine, periplasmatic (TPNOHtepp)
   Tempol Hydroxylamine [cytosol] → Tempol Hydroxylamine [periplasm]

1107. Tempol Hydroxylamine diffusion extracellular to periplasm (TPNOHtex)
   Tempol Hydroxylamine [extracellular space] ⇌ Tempol Hydroxylamine [periplasm]

1108. Tempol 1-O-Glucuronide And 4-O-Glucoside diffusion extracellular to periplasm (TPNO_1GLC_4Gtex)
   Tempol 1-O-Glucuronide And 4-O-Glucoside [extracellular space] ⇌ Tempol 1-O-Glucuronide And 4-O-Glucoside [periplasm]

1109. Glucuronate transport in via proton symport Tempol 1-O-Glucuronide And 4-O-Glucoside, periplasmatic (TPNO_1GLC_4Gt2pp)
   proton [periplasm] + Tempol 1-O-Glucuronide And 4-O-Glucoside [periplasm] → proton [cytosol] + Tempol 1-O-Glucuronide And 4-O-Glucoside [cytosol]

1110. Tempol 4-O-Glucuronide diffusion extracellular to periplasm (TPNO_4GLCtex)
   Tempol 4-O-Glucuronide [extracellular space] ⇌ Tempol 4-O-Glucuronide [periplasm]

1111. Glucuronate transport in via proton symport Tempol 4-O-Glucuronide, periplasmatic (TPNO_4GLCt2pp)
   proton [periplasm] + Tempol 4-O-Glucuronide [periplasm] → proton [cytosol] + Tempol 4-O-Glucuronide [cytosol]

1112. beta-glucuronidase reaction product export Tempol 4-O-Glucoside, periplasmatic (TPNO_4Gtepp)
   Tempol 4-O-Glucoside [cytosol] → Tempol 4-O-Glucoside [periplasm]

1113. Tempol 4-O-Glucoside diffusion extracellular to periplasm (TPNO_4Gtex)
   Tempol 4-O-Glucoside [extracellular space] ⇌ Tempol 4-O-Glucoside [periplasm]

1114. Trehalose diffusion extracellular to periplasm (TREtex)
   Trehalose [extracellular space] ⇌ Trehalose [periplasm]

1115. trehalose transport via PEP:Pyr PTS, periplasmatic (TREptspp), EC 2.7.1.69
   Phosphoenolpyruvate [cytosol] + Trehalose [periplasm] → Pyruvate [cytosol] + alpha,alpha-Trehalose 6-phosphate [cytosol]

1116. L-tryptophan diffusion extracellular to periplasm (TRP_Ltex)
   L-tryptophan [extracellular space] ⇌ L-tryptophan [periplasm]

1117. L-tryptophan reversible transport via proton symport, periplasmatic (TRPt2rpp)
   proton [periplasm] + L-tryptophan [periplasm] ⇌ proton [cytosol] + L-tryptophan [cytosol]

1118. thiomethyl-sulphoxide-acetaminophen-glucuronide diffusion extracellular to periplasm (TSACMGLUCtex)
   thiomethyl-sulphoxide-acetaminophen-glucuronide [extracellular space] ⇌ thiomethyl-sulphoxide-acetaminophen-glucuronide [periplasm]

1119. Glucuronate transport in via proton symport thiomethyl-sulphoxide-acetaminophen-glucuronide, periplasmatic (TSACMGLUCt2pp)
   proton [periplasm] + thiomethyl-sulphoxide-acetaminophen-glucuronide [periplasm] → proton [cytosol] + thiomethyl-sulphoxide-acetaminophen-glucuronide [cytosol]

1120. thiosulfate(2-) diffusion extracellular to periplasm (TSULtex)
   thiosulfate(2-) [extracellular space] ⇌ thiosulfate(2-) [periplasm]

1121. thiosulfate transport via ABC system, periplasmatic (TSULabcpp), EC 3.6.3.25
   ATP [cytosol] + Water [cytosol] + thiosulfate(2-) [periplasm] → ADP [cytosol] + proton [cytosol] + hydrogenphosphate [cytosol] + thiosulfate(2-) [cytosol]

1122. tetradecanoate (n-C14:0) diffusion extracellular to periplasm (TTDCAtex)
   tetradecanoate (n-C14:0) [extracellular space] ⇌ tetradecanoate (n-C14:0) [periplasm]

1123. Tetradecanoate transport via proton symport, periplasmatic (TTDCAt2pp)
   proton [periplasm] + tetradecanoate (n-C14:0) [periplasm] → proton [cytosol] + tetradecanoate (n-C14:0) [cytosol]

1124. L-tyrosine diffusion extracellular to periplasm (TYR_Ltex)
   L-tyrosine [extracellular space] ⇌ L-tyrosine [periplasm]

1125. L-tyrosine reversible transport via proton symport, periplasmatic (TYRt2rpp)
   proton [periplasm] + L-tyrosine [periplasm] ⇌ proton [cytosol] + L-tyrosine [cytosol]

1126. uracil diffusion extracellular to periplasm (URAtex)
   uracil [extracellular space] ⇌ uracil [periplasm]

1127. uracil transport in via proton symport, periplasmatic (URAt2pp)
   proton [periplasm] + uracil [periplasm] → proton [cytosol] + uracil [cytosol]

1128. Uridine diffusion extracellular to periplasm (URItex)
   Uridine [extracellular space] ⇌ Uridine [periplasm]

1129. Uridine Transport in via Proton Symport Reversible, periplasmatic (URIt2rpp)
   proton [periplasm] + Uridine [periplasm] ⇌ proton [cytosol] + Uridine [cytosol]

1130. L-valine diffusion extracellular to periplasm (VAL_Ltex)
   L-valine [extracellular space] ⇌ L-valine [periplasm]

1131. L-valine transport via ABC system, periplasmatic (VALabcpp)
   ATP [cytosol] + Water [cytosol] + L-valine [periplasm] → ADP [cytosol] + proton [cytosol] + hydrogenphosphate [cytosol] + L-valine [cytosol]

1132. L-valine reversible transport via proton symport, periplasmatic (VALt2rpp)
   proton [periplasm] + L-valine [periplasm] ⇌ proton [cytosol] + L-valine [cytosol]

1133. Xanthine diffusion extracellular to periplasm (XANtex)
   Xanthine [extracellular space] ⇌ Xanthine [periplasm]

1134. xanthine transport in via proton symport, periplasmatic (XANt2pp)
   proton [periplasm] + Xanthine [periplasm] → proton [cytosol] + Xanthine [cytosol]

1135. xanthosine diffusion extracellular to periplasm (XTSNtex)
   xanthosine [extracellular space] ⇌ xanthosine [periplasm]

1136. Xanthosine transport via proton symport (periplasm), periplasmatic (XTSNt2rpp)
   proton [periplasm] + xanthosine [periplasm] ⇌ proton [cytosol] + xanthosine [cytosol]

1137. aldehydo-D-xylose diffusion extracellular to periplasm (XYL_Dtex)
   aldehydo-D-xylose [extracellular space] ⇌ aldehydo-D-xylose [periplasm]

1138. D-xylose transport via ABC system, periplasmatic (XYLabcpp)
   ATP [cytosol] + Water [cytosol] + aldehydo-D-xylose [periplasm] → ADP [cytosol] + proton [cytosol] + hydrogenphosphate [cytosol] + aldehydo-D-xylose [cytosol]

1139. D-Xylose Reversible Transport, periplasmatic (XYLtpp)
   aldehydo-D-xylose [periplasm] ⇌ aldehydo-D-xylose [cytosol]

1140. Zinc diffusion extracellular to periplasm (ZN2tex)
   Zinc [extracellular space] ⇌ Zinc [periplasm]

1141. zinc transport via ABC system, periplasmatic (ZNabcpp), EC 3.6.3.5
   ATP [cytosol] + Water [cytosol] + Zinc [periplasm] → ADP [cytosol] + proton [cytosol] + hydrogenphosphate [cytosol] + Zinc [cytosol]